# Cardiolipin Biosynthesis CL(i-13:0/19:0/19:0/i-20:0) (SMP0710413)

Organism: Rattus norvegicus
Category: Metabolite Pathway / Metabolic
Propagated by homology from SMP0245552

## Summary
Cardiolipin (CL) is an important component of the inner mitochondrial membrane where it constitutes about 20% of the total lipid composition. It is essential for the optimal function of numerous enzymes that are involved in mitochondrial energy metabolism (Wikipedia). Cardiolipin biosynthesis occurs mainly in the mitochondria, but there also exists an alternative synthesis route for CDP-diacylglycerol that takes place in the endoplasmic reticulum. This second route may supplement this pathway. All membrane-localized enzymes are coloured dark green in the image. First, dihydroxyacetone phosphate (or glycerone phosphate) from glycolysis is used by the cytosolic enzyme glycerol-3-phosphate dehydrogenase [NAD(+)] to synthesize sn-glycerol 3-phosphate. Second, the mitochondrial outer membrane enzyme glycerol-3-phosphate acyltransferase esterifies an acyl-group to the sn-1 position of sn-glycerol 3-phosphate to form 1-acyl-sn-glycerol 3-phosphate (lysophosphatidic acid or LPA). Third, the enzyme 1-acyl-sn-glycerol-3-phosphate acyltransferase converts LPA into phosphatidic acid (PA or 1,2-diacyl-sn-glycerol 3-phosphate) by esterifying an acyl-group to the sn-2 position of the glycerol backbone. PA is then transferred to the inner mitochondrial membrane to continue cardiolipin synthesis. Fourth, magnesium-dependent phosphatidate cytidylyltransferase catalyzes the conversion of PA into CDP-diacylglycerol. Fifth, CDP-diacylglycerol--glycerol-3-phosphate 3-phosphatidyltransferase synthesizes phosphatidylglycerophosphate (PGP). Sixth, phosphatidylglycerophosphatase and protein-tyrosine phosphatase dephosphorylates PGP to form phosphatidylglycerol (PG). Last, cardiolipin synthase catalyzes the synthesis of cardiolipin by transferring a phosphatidyl group from a second CDP-diacylglycerol to PG. It requires a divalent metal cation cofactor.

## References
PMID 15057822, PMID 22673903, PMID 15489334, PMID 15632090